One subsystem of KBase model GCF_000147355.1, a genome-scale metabolic model of Sulfurimonas autotrophica DSM 16294: 42 reactions and 23 genes.
The model file names no subsystems; reactions are grouped by the subsystem or pathway that their identifiers have in BiGG, VMH, KEGG or MetaCyc, so a group may be only a fragment of its pathway.

1. Lead (Pb+2) ABC transporter
   H2O [cytosol] + ATP [cytosol] + Pb [cytosol] -> ADP [cytosol] + Phosphate [cytosol] + H+ [cytosol] + Pb [extracellular space]
   Genes: SAUT_RS10455 and SAUT_RS06855

2. oligopeptide-transporting ATPase, EC 3.6.3.23, 3.A.1.5.-
   H2O [cytosol] + ATP [cytosol] + L-alanylglycine [extracellular space] -> ADP [cytosol] + Phosphate [cytosol] + H+ [cytosol] + L-alanylglycine [cytosol]
   Genes: SAUT_RS09845

3. Dipeptide transport via ABC system (ala-thr), EC 3.A.1.5.-
   H2O [cytosol] + ATP [cytosol] + ala-L-Thr-L [extracellular space] -> ADP [cytosol] + Phosphate [cytosol] + H+ [cytosol] + ala-L-Thr-L [cytosol]
   Genes: SAUT_RS09845

4. phosphate ABC transporter permease protein
   PPi [cytosol] + H+ [cytosol] -> PPi [extracellular space] + H+ [extracellular space]
   Genes: SAUT_RS04835 and SAUT_RS08595

5. Dipeptide transport via ABC system (ala-glu), EC 3.A.1.5.-
   H2O [cytosol] + ATP [cytosol] + ala-L-glu-L [extracellular space] -> ADP [cytosol] + Phosphate [cytosol] + H+ [cytosol] + ala-L-glu-L [cytosol]
   Genes: SAUT_RS09845

6. chromate transport out via proton antiport, EC 2.A.51.-.-
   H+ [extracellular space] + chromate [cytosol] <-> H+ [cytosol] + chromate [extracellular space]
   Genes: SAUT_RS02540

7. oligopeptide-transporting ATPase, EC 3.6.3.23, 3.A.1.5.-
   H2O [cytosol] + ATP [cytosol] + Cys-Gly [extracellular space] -> ADP [cytosol] + Phosphate [cytosol] + H+ [cytosol] + Cys-Gly [cytosol]
   Genes: SAUT_RS09845

8. Ammonia transport via diffusion
   NH3 [extracellular space] <-> NH3 [cytosol]
   Genes: SAUT_RS03390 and SAUT_RS03400

9. oligopeptide-transporting ATPase, EC 3.6.3.23, 3.A.1.5.-
   H2O [cytosol] + ATP [cytosol] + Gly-Met [extracellular space] -> ADP [cytosol] + Phosphate [cytosol] + H+ [cytosol] + Gly-Met [cytosol]
   Genes: SAUT_RS09845

10. cytochrome oxidase bo3 (ubiquinol-8: 2.5 protons)
   0.5 O2 [cytosol] + 2.5 H+ [cytosol] + Ubiquinol-8 [cytosol] -> H2O [cytosol] + 2.5 H+ [extracellular space] + Ubiquinone-8 [cytosol]
   Genes: SAUT_RS06375 or (SAUT_RS09760 and SAUT_RS09765)

11. Hexadecanoate transport via proton symport
   H+ [extracellular space] + Palmitate [extracellular space] <-> H+ [cytosol] + Palmitate [cytosol]
   Genes: SAUT_RS09320

12. oligopeptide-transporting ATPase, EC 3.6.3.23, 3.A.1.5.-
   H2O [cytosol] + ATP [cytosol] + ala-L-asp-L [extracellular space] -> ADP [cytosol] + Phosphate [cytosol] + H+ [cytosol] + ala-L-asp-L [cytosol]
   Genes: SAUT_RS09845

13. Gly-Phe ABC transporters, EC 3.A.1.5.-
   H2O [cytosol] + ATP [cytosol] + Gly-Phe [extracellular space] -> ADP [cytosol] + Phosphate [cytosol] + H+ [cytosol] + Gly-Phe [cytosol]
   Genes: SAUT_RS09845

14. Gly-Cys ABC transporters, EC 3.A.1.5.-
   H2O [cytosol] + ATP [cytosol] + Gly-Cys [extracellular space] -> ADP [cytosol] + Phosphate [cytosol] + H+ [cytosol] + Gly-Cys [cytosol]
   Genes: SAUT_RS09845

15. oligopeptide-transporting ATPase, EC 3.6.3.23, 3.A.1.5.-
   H2O [cytosol] + ATP [cytosol] + Gly-Gln [extracellular space] -> ADP [cytosol] + Phosphate [cytosol] + H+ [cytosol] + Gly-Gln [cytosol]
   Genes: SAUT_RS09845

16. Mg2+-importing ATPase, EC 3.6.3.2, 7.2.2.m
   H2O [cytosol] + ATP [cytosol] + Mg [extracellular space] -> ADP [cytosol] + Phosphate [cytosol] + H+ [cytosol] + Mg [cytosol]

17. Arsenate transporter
   Arsenate [cytosol] -> Arsenate [extracellular space]
   Genes: SAUT_RS02185

18. Inorganic phosphate transporter, EC 2.A.20.-.-
   Phosphate [cytosol] + H+ [cytosol] -> Phosphate [extracellular space] + H+ [extracellular space]
   Genes: SAUT_RS04835 and SAUT_RS08595

19. ZN2t4
   Zn2+ [cytosol] + H+ [extracellular space] + K+ [extracellular space] <-> Zn2+ [extracellular space] + H+ [cytosol] + K+ [cytosol]
   Genes: SAUT_RS02550

20. Gly-Try ABC transporters, EC 3.A.1.5.-
   H2O [cytosol] + ATP [cytosol] + Gly-Tyr [extracellular space] -> ADP [cytosol] + Phosphate [cytosol] + H+ [cytosol] + Gly-Tyr [cytosol]
   Genes: SAUT_RS09845

21. Proton sodium antiport
   H+ [cytosol] + Na+ [extracellular space] <-> H+ [extracellular space] + Na+ [cytosol]
   Genes: SAUT_RS02120 or (SAUT_RS01855 and SAUT_RS02065 and SAUT_RS10275) or (SAUT_RS01855 and SAUT_RS02065 and SAUT_RS10275)

22. Tetradecanoate transport via proton symport
   H+ [extracellular space] + Myristic acid [extracellular space] <-> H+ [cytosol] + Myristic acid [cytosol]
   Genes: SAUT_RS09320

23. chlorideion transport out via diffusion
   Cl- [cytosol] <-> Cl- [extracellular space]
   Genes: SAUT_RS00275

24. oligopeptide-transporting ATPase, EC 3.6.3.23, 3.A.1.5.-
   H2O [cytosol] + ATP [cytosol] + Ala-Leu [extracellular space] -> ADP [cytosol] + Phosphate [cytosol] + H+ [cytosol] + Ala-Leu [cytosol]
   Genes: SAUT_RS09845

25. cadminum transport out via antiport
   H+ [extracellular space] + K+ [extracellular space] + Cd2+ [cytosol] <-> H+ [cytosol] + K+ [cytosol] + Cd2+ [extracellular space]
   Genes: SAUT_RS02550

26. oligopeptide-transporting ATPase, EC 3.6.3.23
   H2O [cytosol] + ATP [cytosol] + gly-asp-L [extracellular space] -> ADP [cytosol] + Phosphate [cytosol] + H+ [cytosol] + gly-asp-L [cytosol]
   Genes: SAUT_RS09845

27. nitrate transport in via proton symport
   H+ [extracellular space] + Nitrate [extracellular space] <-> H+ [cytosol] + Nitrate [cytosol]
   Genes: SAUT_RS03710

28. Dipeptide transport via ABC system (gly-pro-L), EC 3.A.1.5.-
   H2O [cytosol] + ATP [cytosol] + gly-pro-L [extracellular space] -> ADP [cytosol] + Phosphate [cytosol] + H+ [cytosol] + gly-pro-L [cytosol]
   Genes: SAUT_RS09845

29. sulfate transport in via proton symport, EC 2.A.53.-.-
   Sulfate [extracellular space] + H+ [extracellular space] <-> Sulfate [cytosol] + H+ [cytosol]
   Genes: SAUT_RS07395

30. cytochrome-c oxidase (H+/e- = 2), EC 1.9.3.1
   0.5 O2 [cytosol] + 6 H+ [cytosol] + 2 Cytochrome c2+ [cytosol] <-> H2O [cytosol] + 4 H+ [extracellular space] + 2 Cytochrome c3+ [cytosol]
   Genes: SAUT_RS03715 and SAUT_RS03720

31. Gly-Leu ABC transporters, EC 3.A.1.5.-
   H2O [cytosol] + ATP [cytosol] + Gly-Leu [extracellular space] -> ADP [cytosol] + Phosphate [cytosol] + H+ [cytosol] + Gly-Leu [cytosol]
   Genes: SAUT_RS09845

32. O2 transport via diffusion
   O2 [extracellular space] <-> O2 [cytosol]

33. Dipeptide transport via ABC system (gly-glu)
   H2O [cytosol] + ATP [cytosol] + gly-glu-L [extracellular space] -> ADP [cytosol] + Phosphate [cytosol] + H+ [cytosol] + gly-glu-L [cytosol]
   Genes: SAUT_RS09845

34. oligopeptide-transporting ATPase, EC 3.6.3.23, 3.A.1.5.-
   H2O [cytosol] + ATP [cytosol] + Ala-Gln [extracellular space] -> ADP [cytosol] + Phosphate [cytosol] + H+ [cytosol] + Ala-Gln [cytosol]
   Genes: SAUT_RS09845

35. Dipeptide transport via ABC system (met-ala), EC 3.A.1.5.-
   H2O [cytosol] + ATP [cytosol] + met-L-ala-L [extracellular space] -> ADP [cytosol] + Phosphate [cytosol] + H+ [cytosol] + met-L-ala-L [cytosol]
   Genes: SAUT_RS09845

36. Dipeptide transport via ABC system (gly-asn), EC 3.A.1.5.-
   H2O [cytosol] + ATP [cytosol] + gly-asn-L [extracellular space] -> ADP [cytosol] + Phosphate [cytosol] + H+ [cytosol] + gly-asn-L [cytosol]
   Genes: SAUT_RS09845

37. Octadecanoate transport via proton symport
   H+ [extracellular space] + ocdca [extracellular space] <-> H+ [cytosol] + ocdca [cytosol]
   Genes: SAUT_RS09320

38. oligopeptide-transporting ATPase, EC 3.6.3.23, 3.A.1.5.-
   H2O [cytosol] + ATP [cytosol] + Ala-His [extracellular space] -> ADP [cytosol] + Phosphate [cytosol] + H+ [cytosol] + Ala-His [cytosol]
   Genes: SAUT_RS09845

39. CO2 transporter via diffusion
   CO2 [extracellular space] <-> CO2 [cytosol]

40. cobalt transport in/out via permease (no H+)
   Co2+ [extracellular space] -> Co2+ [cytosol]

41. Copper transport via ABC system
   H2O [cytosol] + ATP [cytosol] + Cu2+ [extracellular space] -> ADP [cytosol] + Phosphate [cytosol] + Cu2+ [cytosol] + H+ [cytosol]
   Genes: SAUT_RS10455 and SAUT_RS06855

42. Copper-transporting ATPase, EC 3.6.3.-, 3.6.3.4, 3.A.3.-.-
   H2O [cytosol] + ATP [cytosol] + Cu2+ [cytosol] -> ADP [cytosol] + Phosphate [cytosol] + Cu2+ [extracellular space] + H+ [cytosol]
   Genes: SAUT_RS10455 and SAUT_RS06855

Subsystem: Transport